GCA_013393365.1 (dienerlab/2026_strain_course): L-valine degradation II
Organism: an organism or community that the file does not name
24 reactions and 3 genes.

reaction | equation | compartment | EC | gene rule | PMID
rxn00543_c0: Ethanol:NAD+ oxidoreductase | NAD + Ethanol ⇌ H+ + NADH + Acetaldehyde | cytosol | 1.1.1.1 | AP022321_1_1810 | -
rxn00763_c0: Glycerol:NAD+ oxidoreductase | NAD + Glycerol ⇌ H+ + NADH + D-Glyceraldehyde | cytosol | 1.1.1.21 | AP022321_1_1651 or AP022321_1_1810 | -
rxn00806_c0: L-Leucine:2-oxoglutarate aminotransferase | 2-Oxoglutarate + L-Leucine ⇌ L-Glutamate + 4MOP | cytosol | 2.6.1.42 | AP022321_1_1069 | -
rxn00903_c0: L-Valine:2-oxoglutarate aminotransferase | 2-Oxoglutarate + L-Valine ⇌ L-Glutamate + 3-Methyl-2-oxobutanoate | cytosol | 2.6.1.42 | AP022321_1_1069 | -
rxn01575_c0: L-Isoleucine:2-oxoglutarate aminotransferase | 2-Oxoglutarate + L-Isoleucine ⇌ L-Glutamate + 3MOP | cytosol | 2.6.1.42 | AP022321_1_1069 | -
rxn02748_c0: (3S)-3-Methyl-2-oxopentanoate carboxy-lyase | H+ + 3MOP → CO2 + 2-Methylbutanal | cytosol | 4.1.1.72 | - | -
rxn01530_c0: Retinol:NAD+ oxidoreductase | NAD + Retinol ⇌ H+ + NADH + Retinal | cytosol | 1.1.1.1 | AP022321_1_1810 | -
rxn01608_c0: (R)-Mevalonate:NAD+ oxidoreductase | NADH + Mevaldate → NAD + Mevalonic acid | cytosol | 1.1.1.1 | AP022321_1_1810 | -
rxn01710_c0: Propane-1,3-diol:NAD+ 1-oxidoreductase | H+ + NADH + Propanal ⇌ NAD + Optal | cytosol | 1.1.1.1 | AP022321_1_1810 | -
rxn01902_c0: Phenylethylalcohol:NAD+ oxidoreductase | NAD + 2-phenylethanol ⇌ H+ + NADH + alpha-Tolualdehyde | cytosol | 1.1.1.1 | AP022321_1_1810 | -
rxn02996_c0: 4-Hydroxyphenylethanol:NAD+ oxidoreductase | NAD + Tyrosol ⇌ H+ + NADH + 4-Hydroxyphenylacetaldehyde | cytosol | 1.1.1.1 | AP022321_1_1810 | -
rxn03282_c0: rxn03282 | NAD + 5beta-Cholestane-3alpha,7alpha,26-triol ⇌ H+ + NADH + 3alpha,7alpha-Dihydroxy-5beta-cholestan-26-al | cytosol | 1.1.1.1 | AP022321_1_1810 | -
rxn03333_c0: 3,4-Dihydroxyphenylethyleneglycol:NAD+ oxidoreductase | NAD + 3,4-Dihydroxyphenylethyleneglycol ⇌ H+ + NADH + 3,4-Dihydroxymandelaldehyde | cytosol | 1.1.1.1 | AP022321_1_1810 | -
rxn03955_c0: 3-Methylbutanol:NAD(P) oxidoreductase | NAD + Isoamyl alcohol ⇌ H+ + NADH + 3-Methylbutanal | cytosol | 1.1.1.1 | AP022321_1_1810 | -
rxn04726_c0: 1-hydroxymethylnaphthalene:NAD+ oxidoreductase | NAD + 1-Naphthalenemethanol ⇌ H+ + NADH + 1-Naphthaldehyde | cytosol | 1.1.1.1 | AP022321_1_1810 | -
rxn04736_c0: (2-naphthyl)methanol:NAD+ oxidoreductase | NAD + (2-Naphthyl)methanol ⇌ H+ + NADH + 2-Naphthaldehyde | cytosol | 1.1.1.1 | AP022321_1_1810 | -
rxn04908_c0: Trichloroethanol:NAD+ oxidoreductase | H+ + NADH + Chloral hydrate → H2O + NAD + Trichloroethanol | cytosol | 1.1.1.1 | AP022321_1_1810 | -
rxn11809_c0: alcophosphamide:NAD+ oxidoreductase | H+ + NADH + Aldophosphamide ⇌ NAD + Alcophosphamide | cytosol | 1.1.1.1 | AP022321_1_1810 | -
rxn11834_c0: 2-phenyl-1,3-propanediol monocarbamate:NAD+ oxidoreductase | NAD + 2-Phenyl-1,3-propanediol monocarbamate ⇌ H+ + NADH + 3-Carbamoyl-2-phenylpropionaldehyde | cytosol | 1.1.1.1 | AP022321_1_1810 | -
rxn11838_c0: 4-hydroxy-5-phenyltetrahydro-1,3-oxazin-2-one:NAD+ oxidoreductase | NAD + 4-Hydroxy-5-phenyltetrahydro-1,3-oxazin-2-one ⇌ H+ + NADH + 5-Phenyl-1,3-oxazinane-2,4-dione | cytosol | 1.1.1.1 | AP022321_1_1810 | -
rxn13203_c0: 3-Methyl-2-oxobutanoate decarboxylase | CO2 + 2-methylpropanal → H+ + 3-Methyl-2-oxobutanoate | cytosol | 4.1.1.72 | - | -
rxn13224_c0: aldehyde dehydrogenase (isobutyl alcohol, NAD) | H+ + NADH + 2-methylpropanal → NAD + Isobutyl alcohol | cytosol | 1.1.1.1 | AP022321_1_1810 | -
rxn14054_c0: trans-3-Chloro-2-propene-1-ol:NAD+ oxidoreductase | NAD + trans-3-Chloro-2-propene-1-ol ⇌ H+ + NADH + 3-Chloroallyl aldehyde | cytosol | 1.1.1.1 | AP022321_1_1810 | -
rxn14089_c0: cis-3-Chloro-2-propene-1-ol:NAD+ oxidoreductase | NAD + cis-3-Chloro-2-propene-1-ol ⇌ H+ + NADH + cis-3-Chloroallyl aldehyde | cytosol | 1.1.1.1 | AP022321_1_1810 | -